793_or_mb1_mdr_rdr_dp_mb2_lib_bz_fix (JorgeAEP/JorgeEspejel_MasterThesis): Transport, Outer Membrane Porin
Organism: an organism or community that the file does not name
130 reactions and 15 genes.
The model file names no subsystems; reactions are grouped by the subsystem or pathway that their identifiers have in BiGG, VMH, KEGG or MetaCyc, so a group may be only a fragment of its pathway.

1. Dihydroxyphenylacetaldehyde transport via diffusion (extracellular to periplasm)
   3,4-Dihydroxyphenylacetaldehyde [extracellular space] <=> 3,4-Dihydroxyphenylacetaldehyde [periplasm]

2. 4-hydroxyphenylacetaldehyde transport via diffusion (extracellular to periplasm)
   4-Hydroxyphenylacetaldehyde [extracellular space] <=> 4-Hydroxyphenylacetaldehyde [periplasm]

3. 4 hydroxyphenylacetate transport via diffusion extracellular to periplasm
   4 Hydroxyphenylacetic acid C8H8O3 [extracellular space] <=> 4 Hydroxyphenylacetic acid C8H8O3 [periplasm]

4. Acetoacetate transport via diffusion (extracellular to periplasm)
   Acetoacetate [extracellular space] <=> Acetoacetate [periplasm]

5. N-Acetyl-D-glucosamine transport via diffusion (extracellular to periplasm)
   N-Acetyl-D-glucosamine [extracellular space] <=> N-Acetyl-D-glucosamine [periplasm]

6. Cisaconitat transport via diffusion extracellular to periplasm
   Cis-Aconitate [extracellular space] <=> Cis-Aconitate [periplasm]
   Genes: COIDJP_03905 or COIDJP_05603

7. Acetate transport via diffusion (extracellular to periplasm)
   Acetate [extracellular space] <=> Acetate [periplasm]
   Genes: COIDJP_00542 or COIDJP_04025

8. Adenine transport via diffusion (extracellular to periplasm)
   Adenine [extracellular space] <=> Adenine [periplasm]

9. AEP transport via diffusion extracellular to periplasm
   2-Aminoethylphosphonate [extracellular space] <=> 2-Aminoethylphosphonate [periplasm]

10. Alpha-ketoglutarate transport via diffusion (extracellular to periplasm)
   2-Oxoglutarate [extracellular space] <=> 2-Oxoglutarate [periplasm]

11. D-alanyl-D-alanine (DalaDala) transport via diffusion (extracellular to periplasm)
   D-Alanyl-D-alanine [extracellular space] <=> D-Alanyl-D-alanine [periplasm]
   Genes: COIDJP_04526

12. L-alanine transport via diffusion (extracellular to periplasm)
   L-Alanine [extracellular space] <=> L-Alanine [periplasm]

13. Allantoin transport via diffusion (extracellular to periplasm)
   Allantoin [extracellular space] <=> Allantoin [periplasm]

14. GlcNAc-anhMurNAc transport via diffusion (extracellular to periplasm)
   N-Acetyl-D-glucosamine(anhydrous)N-Acetylmuramic acid [extracellular space] <=> N-Acetyl-D-glucosamine(anhydrous)N-Acetylmuramic acid [periplasm]

15. L-arginine transport via diffusion (extracellular to periplasm)
   L-Arginine [extracellular space] <=> L-Arginine [periplasm]
   Genes: COIDJP_02975

16. L-asparagine transport via diffusion (extracellular to periplasm)
   L-Asparagine [extracellular space] <=> L-Asparagine [periplasm]

17. Arsenite transport via diffusion (extracellular to periplasm)
   Arsenite [extracellular space] <=> Arsenite [periplasm]

18. Beta-alanine transport via diffusion (extracellular to periplasm)
   Beta-Alanine [extracellular space] <=> Beta-Alanine [periplasm]

19. Butanesulfonate transport via diffusion (extracellular to periplasm)
   Butanesulfonate [extracellular space] <=> Butanesulfonate [periplasm]
   Genes: COIDJP_00542 or COIDJP_04025 or COIDJP_05602

20. Butyrate transport via diffusion (extracellular to periplasm)
   Butyrate (n-C4:0) [extracellular space] <=> Butyrate (n-C4:0) [periplasm]
   Genes: COIDJP_00542 or COIDJP_04025

21. Calcium (Ca+2) transport via diffusion (extracellular to periplasm), EC 3.6.3.8
   Calcium [extracellular space] <=> Calcium [periplasm]
   Genes: COIDJP_00542 or COIDJP_04025

22. Cadmium (Cd+2) transport via diffusion (extracellular to periplasm)
   Cadmium [extracellular space] <=> Cadmium [periplasm]
   Genes: COIDJP_00542 or COIDJP_04025

23. L-Cysteinylglycine transport via diffusion (extracellular to periplasm)
   Cys Gly [extracellular space] <=> Cys Gly [periplasm]
   Genes: COIDJP_04526

24. Citrate transport via diffusion (extracellular to periplasm)
   Citrate [extracellular space] <=> Citrate [periplasm]
   Genes: COIDJP_03905 or COIDJP_05603

25. Chloride (Cl-1) transport via diffusion (extracellular to periplasm)
   Chloride [extracellular space] <=> Chloride [periplasm]
   Genes: COIDJP_00542 or COIDJP_04025

26. Chloramphenicol transport via diffusion (extracellular to periplasm)
   Chloramphenicol [extracellular space] <=> Chloramphenicol [periplasm]

27. CO2 transport via diffusion (extracellular to periplasm)
   CO2 [extracellular space] <=> CO2 [periplasm]
   Genes: COIDJP_00542 or COIDJP_04025 (can also be spontaneous)

28. Cobalt (Co+2) transport via diffusion (extracellular to periplasm)
   Co2+ [extracellular space] <=> Co2+ [periplasm]
   Genes: COIDJP_00542 or COIDJP_04025

29. L-carnitine transport via diffusion (extracellular to periplasm)
   L-Carnitine [extracellular space] <=> L-Carnitine [periplasm]

30. Copper (Cu+2) transport via diffusion (extracellular to periplasm)
   Copper [extracellular space] <=> Copper [periplasm]
   Genes: COIDJP_00542 or COIDJP_04025

31. Copper (Cu+1) transport via diffusion (extracellular to periplasm)
   Cu+ [extracellular space] <=> Cu+ [periplasm]
   Genes: COIDJP_00542 or COIDJP_04025

32. Cyanide transport via diffusion (extracellular to periplasm)
   Hydrogen cyanide [extracellular space] <=> Hydrogen cyanide [periplasm]

33. Decanoate transport via diffusion (extracellular to periplasm)
   Decanoate (n-C10:0) [extracellular space] <=> Decanoate (n-C10:0) [periplasm]
   Genes: COIDJP_00680

34. Dopamine transport via diffusion (extracellular to periplasm)
   Dopamine [extracellular space] <=> Dopamine [periplasm]

35. Doxorubicin transport via diffusion (extracellular to periplasm)
   Doxorubicin [extracellular space] <=> Doxorubicin [periplasm]

36. D-lactate transport via diffusion (extracellular to periplasm)
   D-Lactate [extracellular space] <=> D-Lactate [periplasm]

37. Ethanolamine transport via diffusion (extracellular)
   Ethanolamine [extracellular space] <=> Ethanolamine [periplasm]

38. Ethanesulfonate transport via diffusion (extracellular to periplasm)
   Ethanesulfonate [extracellular space] <=> Ethanesulfonate [periplasm]
   Genes: COIDJP_00542 or COIDJP_04025 or COIDJP_05602

39. Ethanol transport via diffusion (extracellular to periplasm)
   Ethanol [extracellular space] <=> Ethanol [periplasm]
   Genes: COIDJP_00542 or COIDJP_04025

40. Iron (II) transport via diffusion (extracellular to periplasm)
   Fe2+ [extracellular space] <=> Fe2+ [periplasm]
   Genes: COIDJP_00542 or COIDJP_04025 or COIDJP_06326

41. Iron (III) transport via diffusion (extracellular to periplasm)
   Iron (Fe3+) [extracellular space] <=> Iron (Fe3+) [periplasm]
   Genes: COIDJP_00542 or COIDJP_04025

42. Formate transport via diffusion (extracellular to periplasm)
   Formate [extracellular space] <=> Formate [periplasm]
   Genes: COIDJP_00542 or COIDJP_04025

43. D-fructose transport via diffusion (extracellular to periplasm)
   D-Fructose [extracellular space] <=> D-Fructose [periplasm]
   Genes: COIDJP_00257 or COIDJP_04263

44. Fusidic acid transport via diffusion (extracellular to periplasm)
   Fusidic acid [extracellular space] <=> Fusidic acid [periplasm]

45. Glycero-3-phosphocholine transport via diffusion (extracellular to periplasm)
   Sn-Glycero-3-phosphocholine [extracellular space] <=> Sn-Glycero-3-phosphocholine [periplasm]

46. Glycero-3-phospho-1-inositol transport via diffusion (extracellular to periplasm)
   Sn-Glycero-3-phospho-1-inositol [extracellular space] <=> Sn-Glycero-3-phospho-1-inositol [periplasm]

47. D-galactonate transport via diffusion (extracellular to periplasm)
   D-Galactonate [extracellular space] <=> D-Galactonate [periplasm]

48. D-galactarte transport via diffusion (extracellular to periplasm)
   D-Galactarate [extracellular space] <=> D-Galactarate [periplasm]

49. D-galacturonate transport via diffusion (extracellular to periplasm)
   D-Galacturonate [extracellular space] <=> D-Galacturonate [periplasm]
   Genes: COIDJP_00542 or COIDJP_03977 or COIDJP_04025

50. D-galactose transport via diffusion (extracellular to periplasm)
   D-Galactose [extracellular space] <=> D-Galactose [periplasm]

51. D-gluconate transport via diffusion (extracellular to periplasm)
   D-Gluconate [extracellular space] <=> D-Gluconate [periplasm]
   Genes: COIDJP_03977

52. D-glucarate transport via diffusion (extracellular to periplasm)
   D-Glucarate [extracellular space] <=> D-Glucarate [periplasm]

53. D-glucuronat transport via diffusion (extracellular to periplasm)
   D-Glucuronate [extracellular space] <=> D-Glucuronate [periplasm]
   Genes: COIDJP_00542 or COIDJP_03977 or COIDJP_04025

54. Glucose transport via diffusion (extracellular to periplasm)
   D-Glucose [extracellular space] <=> D-Glucose [periplasm]
   Genes: COIDJP_00257 or COIDJP_04263

55. L-glutamine transport via diffusion (extracellular to periplasm)
   L-Glutamine [extracellular space] <=> L-Glutamine [periplasm]
   Genes: COIDJP_04526

56. L-glutamate transport via diffusion (extracellular to periplasm)
   L-Glutamate [extracellular space] <=> L-Glutamate [periplasm]
   Genes: COIDJP_04526

57. Glycerol-2-phosphate transport via diffusion (extracellular to periplasm)
   Glycerol 2-phosphate [extracellular space] <=> Glycerol 2-phosphate [periplasm]

58. D-glycerate transport via diffusion (extracellular to periplasm)
   (R)-Glycerate [extracellular space] <=> (R)-Glycerate [periplasm]

59. Glycolate transport via diffusion (extracellular to periplasm)
   Glycolate [extracellular space] <=> Glycolate [periplasm]

60. Glycerol transport via diffusion (extracellular to periplasm)
   Glycerol [extracellular space] <=> Glycerol [periplasm]
   Genes: COIDJP_00257 or COIDJP_00542 or COIDJP_04025 or COIDJP_04263

61. Glycine transport via diffusion (extracellular to periplasm)
   Glycine [extracellular space] <=> Glycine [periplasm]
   Genes: COIDJP_04526

62. Hydrogen peroxide transport via diffusion (external)
   Hydrogen peroxide [extracellular space] <=> Hydrogen peroxide [periplasm]
   Genes: none (spontaneous)

63. H2O transport via diffusion (extracellular to periplasm)
   H2O [extracellular space] <=> H2O [periplasm]
   Genes: COIDJP_00542 or COIDJP_04024 or COIDJP_04025 (can also be spontaneous)

64. Hydrogen transport via diffusion (extracellular to periplasm)
   Hydrogen [extracellular space] <=> Hydrogen [periplasm]
   Genes: COIDJP_00542 or COIDJP_04025

65. 3-hydroxycinnamic acid transport via diffusion (extracellular to periplasm)
   3-hydroxycinnamic acid [extracellular space] <=> 3-hydroxycinnamic acid [periplasm]

66. Mercury (Hg+2) transport via diffusion (extracellular to periplasm)
   Mercury charged 2 [extracellular space] <=> Mercury charged 2 [periplasm]

67. L-histidine transport via diffusion (extracellular to periplasm)
   L-Histidine [extracellular space] <=> L-Histidine [periplasm]

68. L-homoserine transport via diffusion (extracellular to periplasm)
   L-Homoserine [extracellular space] <=> L-Homoserine [periplasm]

69. 3-(3-hydroxyphenyl)propionate transport via diffusion (extracellular to periplasm)
   3-(3-hydroxy-phenyl)propionate [extracellular space] <=> 3-(3-hydroxy-phenyl)propionate [periplasm]

70. Hexanoate transport via diffusion (extracellular to periplasm)
   Hexanoate (n-C6:0) [extracellular space] <=> Hexanoate (n-C6:0) [periplasm]
   Genes: COIDJP_00680

71. Hypoxanthine transport via diffusion (extracellular to periplasm)
   Hypoxanthine [extracellular space] <=> Hypoxanthine [periplasm]
   Genes: COIDJP_00542 or COIDJP_04025

72. Proton transport via diffusion (extracellular to periplasm)
   H+ [extracellular space] <=> H+ [periplasm]
   Genes: COIDJP_00542 or COIDJP_04025

73. Citrate transport via diffusion extracellular to periplasm
   Isocitrate [extracellular space] <=> Isocitrate [periplasm]
   Genes: COIDJP_03905 or COIDJP_05603

74. L-isoleucine transport via diffusion (extracellular to periplasm)
   L-Isoleucine [extracellular space] <=> L-Isoleucine [periplasm]
   Genes: COIDJP_00542 or COIDJP_04025

75. Indole transport via diffusion (extracellular to periplasm)
   Indole [extracellular space] <=> Indole [periplasm]

76. Isethionate transport via diffusion (extracellular to periplasm)
   Isethionic acid [extracellular space] <=> Isethionic acid [periplasm]
   Genes: COIDJP_00542 or COIDJP_04025 or COIDJP_05602

77. Potassium transport via diffusion (extracellular to periplasm)
   Potassium [extracellular space] <=> Potassium [periplasm]
   Genes: COIDJP_00542 or COIDJP_04025

78. L-alanyl-L-glutamate transport via diffusion (extracellular to periplasm)
   L-alanine-L-glutamate [extracellular space] <=> L-alanine-L-glutamate [periplasm]
   Genes: COIDJP_04526

79. L-leucine transport via diffusion (extracellular to periplasm)
   L-Leucine [extracellular space] <=> L-Leucine [periplasm]
   Genes: COIDJP_00542 or COIDJP_04025

80. L-lysine transport via diffusion (extracellular to periplasm)
   L-Lysine [extracellular space] <=> L-Lysine [periplasm]
   Genes: COIDJP_00542 or COIDJP_02975 or COIDJP_04025

81. L-lactate transport via diffusion (extracellular to periplasm)
   L-Lactate [extracellular space] <=> L-Lactate [periplasm]

82. D-Malate transport via diffusion (extracellular to periplasm)
   D-Malate [extracellular space] <=> D-Malate [periplasm]

83. Malate transport via diffusion (extracellular to periplasm)
   L-Malate [extracellular space] <=> L-Malate [periplasm]

84. D-mannose transport via diffusion (extracellular to periplasm)
   D-Mannose [extracellular space] <=> D-Mannose [periplasm]

85. Methanol transport via diffusion (extracellular to periplasm)
   Methanol [extracellular space] <=> Methanol [periplasm]
   Genes: COIDJP_00542 or COIDJP_04025 (can also be spontaneous)

86. L-methionine transport via diffusion (extracellular to periplasm)
   L-Methionine [extracellular space] <=> L-Methionine [periplasm]

87. Magnesium (Mg+2) transport via diffusion (extracellular to periplasm)
   Magnesium [extracellular space] <=> Magnesium [periplasm]
   Genes: COIDJP_00542 or COIDJP_00813 or COIDJP_04025

88. Manganese (Mn+2) transport via diffusion (extracellular to periplasm)
   Manganese [extracellular space] <=> Manganese [periplasm]
   Genes: COIDJP_00542 or COIDJP_04025

89. Molybdate transport via diffusion (extracellular to periplasm)
   Molybdate [extracellular space] <=> Molybdate [periplasm]
   Genes: COIDJP_00542 or COIDJP_04025

90. Methanesulfonate transport via diffusion (extracellular to periplasm)
   Methanesulfonate [extracellular space] <=> Methanesulfonate [periplasm]
   Genes: COIDJP_00542 or COIDJP_04025 or COIDJP_05602

91. Nicotinic acid transport via diffusion (extracellular to periplasm)
   Nicotinate [extracellular space] <=> Nicotinate [periplasm]

92. Sodium transport via diffusion (extracellular to periplasm)
   Sodium [extracellular space] <=> Sodium [periplasm]
   Genes: COIDJP_00542 or COIDJP_04025

93. Ammonia transport via diffusion (extracellular to periplasm)
   Ammonium [extracellular space] <=> Ammonium [periplasm]
   Genes: COIDJP_00542 or COIDJP_04025 (can also be spontaneous)

94. Nickel transport via diffusion (extracellular to periplasm)
   Nickel [extracellular space] <=> Nickel [periplasm]
   Genes: COIDJP_00542 or COIDJP_04025

95. NMN transport via diffusion (extracellular to periplasm)
   NMN [extracellular space] <=> NMN [periplasm]

96. Nitrite transport via diffusion (extracellular to periplasm)
   Nitrite [extracellular space] <=> Nitrite [periplasm]
   Genes: COIDJP_00542 or COIDJP_04025

97. Nitrate transport via diffusion (extracellular to periplasm)
   Nitrate [extracellular space] <=> Nitrate [periplasm]
   Genes: COIDJP_00542 or COIDJP_04025

98. Oxygen transport via diffusion (extracellular to periplasm)
   O2 [extracellular space] <=> O2 [periplasm]
   Genes: none (spontaneous)

99. Oxaloacetate transport via diffusion extracellular to periplasm, EC 5.3.2.2
   Oxaloacetate [extracellular space] <=> Oxaloacetate [periplasm]

100. Octanoate transport via diffusion (extracellular to periplasm)
   Octanoate (n-C8:0) [extracellular space] <=> Octanoate (n-C8:0) [periplasm]
   Genes: COIDJP_00680

101. Orotate transport via diffusion (extracellular to periplasm)
   Orotate [extracellular space] <=> Orotate [periplasm]

102. Phenethylamine transport via diffusion (extracellular to periplasm)
   Phenethylamine [extracellular space] <=> Phenethylamine [periplasm]

103. L-phenylalanine transport via diffusion (extracellular to periplasm)
   L-Phenylalanine [extracellular space] <=> L-Phenylalanine [periplasm]

104. Phosphate transport via diffusion (extracellular to periplasm)
   Phosphate [extracellular space] <=> Phosphate [periplasm]
   Genes: COIDJP_00542 or COIDJP_04025

105. Pantothenate transport via diffusion (extracellular to periplasm)
   (R)-Pantothenate [extracellular space] <=> (R)-Pantothenate [periplasm]

106. Propionate transport via diffusion
   Propionate (n-C3:0) [extracellular space] <=> Propionate (n-C3:0) [periplasm]
   Genes: COIDJP_00542 or COIDJP_04025

107. L-Prolinylglycine transport via diffusion (extracellular to periplasm)
   L-Prolinylglycine [extracellular space] <=> L-Prolinylglycine [periplasm]
   Genes: COIDJP_04526

108. L-proline transport via diffusion (extracellular to periplasm)
   L-Proline [extracellular space] <=> L-Proline [periplasm]
   Genes: COIDJP_02477

109. Pyruvate transport via diffusion (extracellular to periplasm)
   Pyruvate [extracellular space] <=> Pyruvate [periplasm]
   Genes: COIDJP_00542 or COIDJP_04025

110. Quinate transport via diffusion (extracellular to periplasm)
   Quinate [extracellular space] <=> Quinate [periplasm]

111. Ribose transport via diffusion (extracellular to periplasm)
   D-Ribose [extracellular space] <=> D-Ribose [periplasm]

112. Selenate transport via diffusion (extracellular to periplasm)
   Selenate [extracellular space] <=> Selenate [periplasm]

113. Sulfite transport via diffusion (extracellular to periplasm)
   Sulfite [extracellular space] <=> Sulfite [periplasm]
   Genes: COIDJP_00542 or COIDJP_04025

114. Sulfate transport via diffusion (extracellular to periplasm)
   Sulfate [extracellular space] <=> Sulfate [periplasm]
   Genes: COIDJP_00542 or COIDJP_04025

115. Sucrose transport transport via diffusion (extracellular to periplasm)
   Sucrose [extracellular space] <=> Sucrose [periplasm]

116. Sulfoaceate transport via diffusion (extracellular to periplasm)
   Sulfoacetate [extracellular space] <=> Sulfoacetate [periplasm]
   Genes: COIDJP_00542 or COIDJP_04025 or COIDJP_05602

117. Tartrate transport via diffusion (extracellular to periplasm)
   L-tartrate [extracellular space] <=> L-tartrate [periplasm]

118. Taurine transport via diffusion (extracellular to periplasm)
   Taurine [extracellular space] <=> Taurine [periplasm]
   Genes: COIDJP_00542 or COIDJP_04025 or COIDJP_05602

119. Thiocyanate transport via diffusion (extracellular to periplasm)
   Thiocyanate [extracellular space] <=> Thiocyanate [periplasm]

120. Thymine transport via diffusion (extracellular to periplasm)
   Thymine [extracellular space] <=> Thymine [periplasm]

121. Trehalose transport via diffusion (extracellular to periplasm)
   Trehalose [extracellular space] <=> Trehalose [periplasm]

122. L-tryptophan transport via diffusion (extracellular to periplasm)
   L-Tryptophan [extracellular space] <=> L-Tryptophan [periplasm]

123. Thiosulfate transport via diffusion (extracellular to periplasm)
   Thiosulfate [extracellular space] <=> Thiosulfate [periplasm]
   Genes: COIDJP_00542 or COIDJP_04025

124. Tetracycline transport via diffusion (extracellular to periplasm)
   Tetracycline [extracellular space] <=> Tetracycline [periplasm]

125. Tyramine transport via diffusion (extracellular to periplasm)
   Tyramine [extracellular space] <=> Tyramine [periplasm]

126. L-tyrosine transport via diffusion (extracellular to periplasm)
   L-Tyrosine [extracellular space] <=> L-Tyrosine [periplasm]
   Genes: COIDJP_02975

127. Uracil transport via diffusion (extracellular to periplasm)
   Uracil [extracellular space] <=> Uracil [periplasm]

128. L-valine transport via diffusion (extracellular to periplasm)
   L-Valine [extracellular space] <=> L-Valine [periplasm]
   Genes: COIDJP_00542 or COIDJP_04025

129. Xanthine transport via diffusion (extracellular to periplasm)
   Xanthine [extracellular space] <=> Xanthine [periplasm]

130. Zinc (Zn+2) transport via diffusion (extracellular to periplasm)
   Zinc [extracellular space] <=> Zinc [periplasm]
   Genes: COIDJP_00542 or COIDJP_04025

Genes: COIDJP_03905, COIDJP_05603, COIDJP_00542, COIDJP_04025, COIDJP_04526, COIDJP_02975, COIDJP_05602, COIDJP_00680, COIDJP_06326, COIDJP_00257, COIDJP_04263, COIDJP_03977, COIDJP_04024, COIDJP_00813, COIDJP_02477